# Cardiolipin Biosynthesis CL(12:0/17:0/i-21:0/i-24:0) (PW267259)

Organism: Mus musculus
Category: Metabolic
Propagated by homology from PW192769

## Summary
Cardiolipin (CL) is an important component of the inner mitochondrial membrane where it constitutes about 20% of the total lipid composition. It is essential for the optimal function of numerous enzymes that are involved in mitochondrial energy metabolism (Wikipedia). Cardiolipin biosynthesis occurs mainly in the mitochondria, but there also exists an alternative synthesis route for CDP-diacylglycerol that takes place in the endoplasmic reticulum. This second route may supplement this pathway. All membrane-localized enzymes are coloured dark green in the image. First, dihydroxyacetone phosphate (or glycerone phosphate) from glycolysis is used by the cytosolic enzyme glycerol-3-phosphate dehydrogenase [NAD(+)] to synthesize sn-glycerol 3-phosphate. Second, the mitochondrial outer membrane enzyme glycerol-3-phosphate acyltransferase esterifies an acyl-group to the sn-1 position of sn-glycerol 3-phosphate to form 1-acyl-sn-glycerol 3-phosphate (lysophosphatidic acid or LPA). Third, the enzyme 1-acyl-sn-glycerol-3-phosphate acyltransferase converts LPA into phosphatidic acid (PA or 1,2-diacyl-sn-glycerol 3-phosphate) by esterifying an acyl-group to the sn-2 position of the glycerol backbone. PA is then transferred to the inner mitochondrial membrane to continue cardiolipin synthesis. Fourth, magnesium-dependent phosphatidate cytidylyltransferase catalyzes the conversion of PA into CDP-diacylglycerol. Fifth, CDP-diacylglycerol--glycerol-3-phosphate 3-phosphatidyltransferase synthesizes phosphatidylglycerophosphate (PGP). Sixth, phosphatidylglycerophosphatase and protein-tyrosine phosphatase dephosphorylates PGP to form phosphatidylglycerol (PG). Last, cardiolipin synthase catalyzes the synthesis of cardiolipin by transferring a phosphatidyl group from a second CDP-diacylglycerol to PG. It requires a divalent metal cation cofactor.

## Proteins
Glycerol-3-phosphate dehydrogenase [NAD(+)], cytoplasmic (Gpd1, P13707); Glycerol-3-phosphate dehydrogenase [NAD(+)], cytoplasmic (Gpd1, Q5DTS5); 1-Acyl-sn-glycerol-3-phosphate acyltransferase epsilon (Agpat5, Q9D1E8); 1-acyl-sn-glycerol-3-phosphate acyltransferase epsilon (Agpat5, Q8CGN6); Phosphatidate cytidylyltransferase 2 (Cds2, Q99L43); Phosphatidate cytidylyltransferase 2 (Cds2, Q6NSU1); CDP-diacylglycerol--glycerol-3-phosphate 3-phosphatidyltransferase, mitochondrial (Pgs1, Q8BHF7); CDP-diacylglycerol--glycerol-3-phosphate 3-phosphatidyltransferase, mitochondrial (Pgs1, Q8R4R7); Phosphatidylglycerophosphatase and protein-tyrosine phosphatase 1 (Ptpmt1, Q66GT5); Phosphatidylglycerophosphatase and protein-tyrosine phosphatase 1 (Ptpmt1, Q9D622); Glycerol-3-phosphate acyltransferase; Cardiolipin synthase

## Genes in the diagram
Gpam, Crls1

## Metabolites
CDP-DG(i-21:0/i-24:0); Coenzyme A; Cytidine monophosphate; Cytidine triphosphate; Dihydroxyacetone phosphate; Glycerol 3-phosphate; Heptadecanoyl-CoA; Hydrogen Ion; Lauroyl-CoA; LysoPA(12:0/0:0); NAD; NADH; PG(16:0/16:0); Phosphate; Pyrophosphate; Water

## Reactions among these elements
1. Dihydroxyacetone phosphate + NADH => Glycerol 3-phosphate + NAD; enzyme: Glycerol-3-phosphate dehydrogenase [NAD(+)], cytoplasmic (Gpd1)
2. Lauroyl-CoA + Glycerol 3-phosphate => Coenzyme A + LysoPA(12:0/0:0); enzyme: Glycerol-3-phosphate acyltransferase (Gpam), glycerol-3-phosphate acyltransferase